AGORA2 Salmonella enterica subsp enterica serovar Newport str CVM 19449: Transport, periplasmatic (part 1 of 2)
Organism: Salmonella enterica subsp enterica serovar Newport str CVM 19449
439 reactions.

1. (S)-propane-1,2-diol diffusion extracellular to periplasm (12PPD_Stex)
   (S)-propane-1,2-diol [extracellular space] ⇌ (S)-propane-1,2-diol [periplasm]

2. S-Propane-1,2-diol facilitated transport, periplasmatic (12PPDtpp)
   (S)-propane-1,2-diol [periplasm] ⇌ (S)-propane-1,2-diol [cytosol]

3. 1,5-Diaminopentane diffusion extracellular to periplasm (15DAPtex)
   1,5-Diaminopentane [extracellular space] ⇌ 1,5-Diaminopentane [periplasm]

4. Lysine/Cadaverine antiporter, periplasmatic (CADVtpp)
   1,5-Diaminopentane [cytosol] + H+ [periplasm] + L-lysine [periplasm] ⇌ 1,5-Diaminopentane [periplasm] + H+ [cytosol] + L-lysine [cytosol]

5. L-lysine reversible transport via proton symport, periplasmatic (LYSt2rpp)
   H+ [periplasm] + L-lysine [periplasm] ⇌ H+ [cytosol] + L-lysine [cytosol]

6. L-lysine transport out via proton antiport (cytoplasm to extracellular), periplasmatic (LYSt3pp)
   H+ [periplasm] + L-lysine [cytosol] → H+ [cytosol] + L-lysine [periplasm]

7. L-lysine diffusion extracellular to periplasm (LYS_Ltex)
   L-lysine [extracellular space] ⇌ L-lysine [periplasm]

8. 1,5-Diaminopentane (cadaverine) export, periplasmatic (15DAPtpp)
   1,5-Diaminopentane [cytosol] → 1,5-Diaminopentane [periplasm]

9. 2-Dehydro-3-deoxy-D-gluconate diffusion extracellular to periplasm (2DDGLCNtex)
   2-Dehydro-3-deoxy-D-gluconate [extracellular space] ⇌ 2-Dehydro-3-deoxy-D-gluconate [periplasm]

10. 2-dehydro-3-deoxy-D-gluconate transport via proton symport, reversible, periplasmatic (DDGLCNt2rpp)
   2-Dehydro-3-deoxy-D-gluconate [periplasm] + H+ [periplasm] ⇌ 2-Dehydro-3-deoxy-D-gluconate [cytosol] + H+ [cytosol]

11. 2-Demethylmenaquinone 8 diffusion extracellular to periplasm (2DMMQ8tex)
   2-Demethylmenaquinone 8 [extracellular space] ⇌ 2-Demethylmenaquinone 8 [periplasm]

12. 2-Demethylmenaquinone 8 uptake via ABC transporter, periplasmatic (2DMMQ8abcpp)
   2-Demethylmenaquinone 8 [periplasm] + ATP [cytosol] + H2O [cytosol] → 2-Demethylmenaquinone 8 [cytosol] + ADP [cytosol] + H+ [cytosol] + phosphate [cytosol]

13. (3,4-dihydroxyphenyl)acetate diffusion extracellular to periplasm (34DHPHAtex)
   (3,4-dihydroxyphenyl)acetate [extracellular space] ⇌ (3,4-dihydroxyphenyl)acetate [periplasm]

14. (3,4-dihydroxyphenyl)acetate transport in via proton symport reversible, periplasmatic (34DHPHAt2rpp)
   (3,4-dihydroxyphenyl)acetate [periplasm] + H+ [periplasm] ⇌ (3,4-dihydroxyphenyl)acetate [cytosol] + H+ [cytosol]

15. L-dopa diffusion extracellular to periplasm (34DHPHEtex)
   L-dopa [extracellular space] ⇌ L-dopa [periplasm]

16. L-Dopa/Dopamine antiport, periplasmatic (DOPA34DHPHEtpp)
   L-dopa [periplasm] + Dopamine [cytosol] ⇌ L-dopa [cytosol] + Dopamine [periplasm]

17. Dopamine diffusion extracellular to periplasm (DOPAtex)
   Dopamine [extracellular space] ⇌ Dopamine [periplasm]

18. 3-Hydroxyphenylacetate diffusion extracellular to periplasm (3HPHACtex)
   3-Hydroxyphenylacetate [extracellular space] ⇌ 3-Hydroxyphenylacetate [periplasm]

19. 3-Hydroxyphenylacetate transport in via proton symport reversible, periplasmatic (33HPHACt2rpp)
   3-Hydroxyphenylacetate [periplasm] + H+ [periplasm] ⇌ 3-Hydroxyphenylacetate [cytosol] + H+ [cytosol]

20. 4-Aminobutanoate diffusion extracellular to periplasm (4ABUTtex)
   4-Aminobutanoate [extracellular space] ⇌ 4-Aminobutanoate [periplasm]

21. Transport of 4-Aminobutyrate  via Proton Symport, Reversible, periplasmatic (ABUTt2rpp)
   4-Aminobutanoate [periplasm] + H+ [periplasm] ⇌ 4-Aminobutanoate [cytosol] + H+ [cytosol]

22. (4-hydroxyphenyl)acetaldehyde diffusion extracellular to periplasm (4HOXPACDtex)
   (4-hydroxyphenyl)acetaldehyde [extracellular space] ⇌ (4-hydroxyphenyl)acetaldehyde [periplasm]

23. (4-hydroxyphenyl)acetaldehyde transport in via proton symport reversible, periplasmatic (4HOXPACDt2rpp)
   (4-hydroxyphenyl)acetaldehyde [periplasm] + H+ [periplasm] ⇌ (4-hydroxyphenyl)acetaldehyde [cytosol] + H+ [cytosol]

24. 5-aminosalicylic acid (Mesalamine) diffusion extracellular to periplasm (5ASAtex)
   5-Aminosalicylic Acid (Mesalamine) [extracellular space] ⇌ 5-Aminosalicylic Acid (Mesalamine) [periplasm]

25. 5-aminosalicylic acid permease, periplasmatic (5ASAppp)
   5-Aminosalicylic Acid (Mesalamine) [periplasm] ⇌ 5-Aminosalicylic Acid (Mesalamine) [cytosol]

26. 5-Fluorouracil diffusion extracellular to periplasm (5FURAtex)
   5-Fluorouracil [extracellular space] ⇌ 5-Fluorouracil [periplasm]

27. 5-Fluorouracil transport via Faciliated Diffusion, periplasmatic (5FURAtpp)
   5-Fluorouracil [periplasm] ⇌ 5-Fluorouracil [cytosol]

28. 7-Aminoclonazepam diffusion extracellular to periplasm (7A_CZPtex)
   7-Aminoclonazepam [extracellular space] ⇌ 7-Aminoclonazepam [periplasm]

29. N-Acetyl-5-Aminosalicylic Acid permease, periplasmatic (AC5ASAppp)
   N-Acetyl-5-Aminosalicylic Acid [cytosol] ⇌ N-Acetyl-5-Aminosalicylic Acid [periplasm]

30. N-Acetyl-5-Aminosalicylic Acid diffusion extracellular to periplasm (AC5ASAtex)
   N-Acetyl-5-Aminosalicylic Acid [extracellular space] ⇌ N-Acetyl-5-Aminosalicylic Acid [periplasm]

31. acetaldehyde diffusion extracellular to periplasm (ACALDtex)
   Acetaldehyde [extracellular space] ⇌ Acetaldehyde [periplasm]

32. Acetaldehyde Reversible Transport, periplasmatic (ACALDtpp)
   Acetaldehyde [periplasm] ⇌ Acetaldehyde [cytosol]

33. N-acetyl-D-glucosamine diffusion extracellular to periplasm (ACGAMtex)
   N-acetyl-D-glucosamine [extracellular space] ⇌ N-acetyl-D-glucosamine [periplasm]

34. N-acetylglucosamine transport via proton symport irreversible, periplasmatic (ACGAMt2pp)
   N-acetyl-D-glucosamine [periplasm] + H+ [periplasm] → N-acetyl-D-glucosamine [cytosol] + H+ [cytosol]

35. N-Acetyl-D-glucosamine transport via PEP:Pyr PTS, periplasmatic (ACGAptspp)
   N-acetyl-D-glucosamine [periplasm] + Phosphoenolpyruvate [cytosol] → N-acetyl-D-glucosamine 6-phosphate(2-) [cytosol] + Pyruvate [cytosol]

36. Transport of Pyruvate Reversible via Proton Symport, periplasmatic (PYRt2rpp)
   H+ [periplasm] + Pyruvate [periplasm] ⇌ H+ [cytosol] + Pyruvate [cytosol]

37. N-Acetylisoniazid permease, periplasmatic (ACISNZDppp)
   N-Acetylisoniazid [cytosol] ⇌ N-Acetylisoniazid [periplasm]

38. N-Acetylisoniazid diffusion extracellular to periplasm (ACISNZDtex)
   N-Acetylisoniazid [extracellular space] ⇌ N-Acetylisoniazid [periplasm]

39. N-acetylneuraminate diffusion extracellular to periplasm (ACNAMtex)
   N-acetylneuraminate [extracellular space] ⇌ N-acetylneuraminate [periplasm]

40. N-acetylneuraminic acid uptake via ABC transporter, periplasmatic (ACNAMabcpp)
   N-acetylneuraminate [periplasm] + ATP [cytosol] + H2O [cytosol] → N-acetylneuraminate [cytosol] + ADP [cytosol] + H+ [cytosol] + phosphate [cytosol]

41. acetate diffusion extracellular to periplasm (ACtex)
   Acetate [extracellular space] ⇌ Acetate [periplasm]

42. acetate transporter, periplasmatic (ACtrpp)
   Acetate [periplasm] ⇌ Acetate [cytosol]

43. Adenine diffusion extracellular to periplasm (ADEtex)
   Adenine [extracellular space] ⇌ Adenine [periplasm]

44. Adenosine diffusion extracellular to periplasm (ADNtex)
   Adenosine [extracellular space] ⇌ Adenosine [periplasm]

45. Adenosine Transport Cnt3, periplasmatic (ADNCNT3tcpp)
   Adenosine [periplasm] + H+ [periplasm] ⇌ Adenosine [cytosol] + H+ [cytosol]

46. Adenosylcobalamin diffusion extracellular to periplasm (ADOCBLtex)
   Adenosylcobalamin [extracellular space] ⇌ Adenosylcobalamin [periplasm]

47. Adenosylcobalamin transport via ABC system, periplasmatic (ADOCBLabcpp)
   Adenosylcobalamin [periplasm] + ATP [cytosol] + H2O [cytosol] → Adenosylcobalamin [cytosol] + ADP [cytosol] + H+ [cytosol] + phosphate [cytosol]

48. Release of B12 by SIMPle Diffusion, periplasmatic (CBLTDepp)
   Adenosylcobalamin [cytosol] → Adenosylcobalamin [periplasm]

49. 2-Oxoglutarate diffusion extracellular to periplasm (AKGtex)
   2-Oxoglutarate [extracellular space] ⇌ 2-Oxoglutarate [periplasm]

50. 2-oxoglutarate reversible transport via symport, periplasmatic (AKGt2rpp)
   2-Oxoglutarate [periplasm] + H+ [periplasm] ⇌ 2-Oxoglutarate [cytosol] + H+ [cytosol]

51. L-alanyl-L-aspartate diffusion extracellular to periplasm (ALAASPtex)
   L-alanyl-L-aspartate [extracellular space] ⇌ L-alanyl-L-aspartate [periplasm]

52. L-alanyl-L-aspartate transport via ABC system, periplasmatic (ALAASPabcpp)
   L-alanyl-L-aspartate [periplasm] + ATP [cytosol] + H2O [cytosol] → ADP [cytosol] + L-alanyl-L-aspartate [cytosol] + H+ [cytosol] + phosphate [cytosol]

53. L-alanyl-L-glutamine diffusion extracellular to periplasm (ALAGLNtex)
   L-alanyl-L-glutamine [extracellular space] ⇌ L-alanyl-L-glutamine [periplasm]

54. L-alanyl-L-glutamine transport via ABC system, periplasmatic (ALAGLNabcpp)
   L-alanyl-L-glutamine [periplasm] + ATP [cytosol] + H2O [cytosol] → ADP [cytosol] + L-alanyl-L-glutamine [cytosol] + H+ [cytosol] + phosphate [cytosol]

55. L-alanyl-L-glutamate diffusion extracellular to periplasm (ALAGLUtex)
   L-alanyl-L-glutamate [extracellular space] ⇌ L-alanyl-L-glutamate [periplasm]

56. L-alanyl-L-glutamate transport via ABC system, periplasmatic (ALAGLUabcpp)
   L-alanyl-L-glutamate [periplasm] + ATP [cytosol] + H2O [cytosol] → ADP [cytosol] + L-alanyl-L-glutamate [cytosol] + H+ [cytosol] + phosphate [cytosol]

57. L-alanylglycine diffusion extracellular to periplasm (ALAGLYtex)
   L-alanylglycine [extracellular space] ⇌ L-alanylglycine [periplasm]

58. L-alanylglycine transport via ABC system, periplasmatic (ALAGLYabcpp)
   L-alanylglycine [periplasm] + ATP [cytosol] + H2O [cytosol] → ADP [cytosol] + L-alanylglycine [cytosol] + H+ [cytosol] + phosphate [cytosol]

59. L-alanyl-L-histidine diffusion extracellular to periplasm (ALAHIStex)
   L-alanyl-L-histidine [extracellular space] ⇌ L-alanyl-L-histidine [periplasm]

60. L-alanyl-L-histidine transport via ABC system, periplasmatic (ALAHISabcpp)
   L-alanyl-L-histidine [periplasm] + ATP [cytosol] + H2O [cytosol] → ADP [cytosol] + L-alanyl-L-histidine [cytosol] + H+ [cytosol] + phosphate [cytosol]

61. L-alanyl-L-leucine diffusion extracellular to periplasm (ALALEUtex)
   L-alanyl-L-leucine [extracellular space] ⇌ L-alanyl-L-leucine [periplasm]

62. L-alanyl-L-leucine transport via ABC system, periplasmatic (ALALEUabcpp)
   L-alanyl-L-leucine [periplasm] + ATP [cytosol] + H2O [cytosol] → ADP [cytosol] + L-alanyl-L-leucine [cytosol] + H+ [cytosol] + phosphate [cytosol]

63. L-alanyl-L-threonine diffusion extracellular to periplasm (ALATHRtex)
   L-alanyl-L-threonine [extracellular space] ⇌ L-alanyl-L-threonine [periplasm]

64. L-alanyl-L-threonine transport via ABC system, periplasmatic (ALATHRabcpp)
   L-alanyl-L-threonine [periplasm] + ATP [cytosol] + H2O [cytosol] → ADP [cytosol] + L-alanyl-L-threonine [cytosol] + H+ [cytosol] + phosphate [cytosol]

65. D-alanine diffusion extracellular to periplasm (ALA_Dtex)
   D-alanine [extracellular space] ⇌ D-alanine [periplasm]

66. D-Alanine Transport via Proton Symport, periplasmatic (DALAt2rpp)
   D-alanine [periplasm] + H+ [periplasm] ⇌ D-alanine [cytosol] + H+ [cytosol]

67. L-alanine diffusion extracellular to periplasm (ALA_Ltex)
   L-alanine [extracellular space] ⇌ L-alanine [periplasm]

68. Transport of Alanine via Pat4, periplasmatic (ALAPAT4tepp)
   L-alanine [periplasm] ⇌ L-alanine [cytosol]

69. L-alanine transport in via proton symport, periplasmatic (ALAt2pp)
   L-alanine [periplasm] + H+ [periplasm] → L-alanine [cytosol] + H+ [cytosol]

70. Allantoin diffusion extracellular to periplasm (ALLTNtex)
   Allantoin [extracellular space] ⇌ Allantoin [periplasm]

71. Allatoin transport in via proton symport, periplasmatic (ALLTNt2rpp)
   Allantoin [periplasm] + H+ [periplasm] ⇌ Allantoin [cytosol] + H+ [cytosol]

72. 7-Amino Nitrozepam diffusion extracellular to periplasm (ANZPtex)
   7-Amino Nitrozepam [extracellular space] ⇌ 7-Amino Nitrozepam [periplasm]

73. Arabinotriose diffusion extracellular to periplasm (ARABTTRtex)
   Arabinotriose [extracellular space] ⇌ Arabinotriose [periplasm]

74. L-arabinose diffusion extracellular to periplasm (ARAB_Ltex)
   L-arabinose [extracellular space] ⇌ L-arabinose [periplasm]

75. L-arabinose transport via ABC system, periplasmatic (ARBabcpp), EC 3.6.3.17
   L-arabinose [periplasm] + ATP [cytosol] + H2O [cytosol] → ADP [cytosol] + L-arabinose [cytosol] + H+ [cytosol] + phosphate [cytosol]

76. Arbutin diffusion extracellular to periplasm (ARBTtex)
   Arbutin [extracellular space] ⇌ Arbutin [periplasm]

77. arbutin transport via PEP:Pyr PTS, periplasmatic (ARBTptspp)
   Arbutin [periplasm] + Phosphoenolpyruvate [cytosol] → Arbutin 6-phosphate [cytosol] + Pyruvate [cytosol]

78. L-arginine diffusion extracellular to periplasm (ARG_Ltex)
   L-arginine [extracellular space] ⇌ L-arginine [periplasm]

79. Y+Lat2 Utilized Transport, periplasmatic (r1667pp)
   L-arginine [periplasm] + Ornithine [cytosol] ⇌ L-arginine [cytosol] + Ornithine [periplasm]

80. ornithine transport via ABC system, periplasmatic (ORNabcpp), EC 3.6.3.21
   ATP [cytosol] + H2O [cytosol] + Ornithine [periplasm] → ADP [cytosol] + H+ [cytosol] + Ornithine [cytosol] + phosphate [cytosol]

81. orntithine reversible transport in via proton symport, periplasmatic (ORNt2rpp)
   H+ [periplasm] + Ornithine [periplasm] ⇌ H+ [cytosol] + Ornithine [cytosol]

82. putrescine/ornithine antiporter, periplasmatic (PTRCORNt7pp)
   Ornithine [cytosol] + Putrescine [periplasm] ⇌ Ornithine [periplasm] + Putrescine [cytosol]

83. Ornithine diffusion extracellular to periplasm (ORNtex)
   Ornithine [extracellular space] ⇌ Ornithine [periplasm]

84. L-aspartate diffusion extracellular to periplasm (ASP_Ltex)
   L-aspartate [extracellular space] ⇌ L-aspartate [periplasm]

85. L-aspartate transport via ABC system, periplasmatic (ASPabcpp), EC 3.6.3.21
   L-aspartate [periplasm] + ATP [cytosol] + H2O [cytosol] → ADP [cytosol] + L-aspartate [cytosol] + H+ [cytosol] + phosphate [cytosol]

86. Aspartate transport via proton symport (2 H) irreversible, periplasmatic (ASPt2_2ipp)
   L-aspartate [periplasm] + 2 H+ [periplasm] → L-aspartate [cytosol] + 2 H+ [cytosol]

87. L-asparate transport via proton symport (3 H), periplasmatic (ASPt2_3pp)
   L-aspartate [periplasm] + 3 H+ [periplasm] → L-aspartate [cytosol] + 3 H+ [cytosol]

88. (R)-3-hydroxybutyrate diffusion extracellular to periplasm (BHBtex)
   (R)-3-hydroxybutyrate [extracellular space] ⇌ (R)-3-hydroxybutyrate [periplasm]

89. Transport of (R)-3-hydroxybutanoate [extraorganism-cytosol](passive), periplasmatic (BHBtppp)
   (R)-3-hydroxybutyrate [periplasm] ⇌ (R)-3-hydroxybutyrate [cytosol]

90. Benzamide transport via proton symport, periplasm (BZAMt2rpp)
   Benzamide [periplasm] + H+ [periplasm] ⇌ Benzamide [cytosol] + H+ [cytosol]

91. beta-glucuronidase reaction product export Benzoate, periplasmatic (BZtepp)
   benzoate [cytosol] → benzoate [periplasm]

92. benzoate diffusion extracellular to periplasm (BZtex)
   benzoate [extracellular space] ⇌ benzoate [periplasm]

93. chenodeoxycholate diffusion extracellular to periplasm (C02528tex)
   chenodeoxycholate [extracellular space] ⇌ chenodeoxycholate [periplasm]

94. calcium(2+) diffusion extracellular to periplasm (CA2tex), EC 3.6.3.8
   calcium(2+) [extracellular space] ⇌ calcium(2+) [periplasm]

95. Calcium transport via proton antiport, irreversible, periplasmatic (CAt4ipp)
   calcium(2+) [periplasm] + H+ [cytosol] → calcium(2+) [cytosol] + H+ [periplasm]

96. Cob(I)alamin diffusion extracellular to periplasm (CBL1tex)
   Cob(I)alamin [extracellular space] ⇌ Cob(I)alamin [periplasm]

97. Cob(1)alamin transport via ABC system, periplasmatic (CBL1abcpp), EC 3.6.3.33
   ATP [cytosol] + Cob(I)alamin [periplasm] + H2O [cytosol] → ADP [cytosol] + Cob(I)alamin [cytosol] + H+ [cytosol] + phosphate [cytosol]

98. Cobalamin secretion, periplasmatic (CBl1tepp)
   Cob(I)alamin [cytosol] → Cob(I)alamin [periplasm]

99. Cob(II)alamin diffusion extracellular to periplasm (CBL2tex)
   Cob(II)alamin [extracellular space] ⇌ Cob(II)alamin [periplasm]

100. Cob(II)alamin transport via ABC system, periplasmatic (CBL2abcpp)
   ATP [cytosol] + Cob(II)alamin [periplasm] + H2O [cytosol] → ADP [cytosol] + Cob(II)alamin [cytosol] + H+ [cytosol] + phosphate [cytosol]

101. cadmium transport out via ABC system, periplasmatic (CD2abc1pp)
   ATP [cytosol] + Cadmium [cytosol] + H2O [cytosol] → ADP [cytosol] + Cadmium [periplasm] + H+ [cytosol] + phosphate [cytosol]

102. Cadmium diffusion extracellular to periplasm (CD2tex)
   Cadmium [extracellular space] ⇌ Cadmium [periplasm]

103. L-cysteinylglycine diffusion extracellular to periplasm (CGLYtex)
   L-cysteinylglycine [extracellular space] ⇌ L-cysteinylglycine [periplasm]

104. L-cysteinylglycine transport via ABC system, periplasmatic (CGLYabcpp)
   ATP [cytosol] + L-cysteinylglycine [periplasm] + H2O [cytosol] → ADP [cytosol] + L-cysteinylglycine [cytosol] + H+ [cytosol] + phosphate [cytosol]

105. Chloramphenicol diffusion extracellular to periplasm (CHLPHNCLtex)
   Chloramphenicol [extracellular space] ⇌ Chloramphenicol [periplasm]

106. Cholate diffusion extracellular to periplasm (CHOLATEtex)
   Cholate [extracellular space] ⇌ Cholate [periplasm]

107. Citrate diffusion extracellular to periplasm (CITtex)
   Citrate [extracellular space] ⇌ Citrate [periplasm]

108. citrate transport in via proton symport, periplasmatic (CITt2pp)
   Citrate [periplasm] + H+ [periplasm] → Citrate [cytosol] + H+ [cytosol]

109. Citrate transport via succinate antiport, periplasmatic (CITt7pp)
   Citrate [periplasm] + Succinate [cytosol] ⇌ Citrate [cytosol] + Succinate [periplasm]

110. succinate transport via proton symport (2 H), periplasmatic (SUCCt2_2pp)
   2 H+ [periplasm] + Succinate [periplasm] → 2 H+ [cytosol] + Succinate [cytosol]

111. Succinate transport via diffusion, periplasmatic (SUCCtpp)
   Succinate [cytosol] ⇌ Succinate [periplasm]

112. Succintate transport via proton symport (3 H), periplasmatic (SUCCt2_3pp)
   3 H+ [periplasm] + Succinate [periplasm] → 3 H+ [cytosol] + Succinate [cytosol]

113. Succinate diffusion extracellular to periplasm (SUCCtex)
   Succinate [extracellular space] ⇌ Succinate [periplasm]

114. Chloride diffusion extracellular to periplasm (CLtex)
   Chloride [extracellular space] ⇌ Chloride [periplasm]

115. Major Facilitator(MFS) TCDB:2.A.1.14.6, periplasmatic (r2137pp)
   Chloride [periplasm] ⇌ Chloride [cytosol]

116. carbon dioxide diffusion extracellular to periplasm (CO2tex)
   CO2 [extracellular space] ⇌ CO2 [periplasm]

117. CO2 Transporter via Diffusion, periplasmatic (CO2tpp)
   CO2 [periplasm] ⇌ CO2 [cytosol]

118. Co2+ diffusion extracellular to periplasm (COBALT2tex)
   Co2+ [extracellular space] ⇌ Co2+ [periplasm]

119. cobalt transport in/out via permease (no H+), periplasmatic (COBALTt5pp)
   Co2+ [cytosol] ⇌ Co2+ [periplasm]

120. L-Carnitine diffusion extracellular to periplasm (CRNtex)
   L-Carnitine [extracellular space] ⇌ L-Carnitine [periplasm]

121. Carnitine/butyrobetaine antiporter, periplasmatic (CRNt7pp)
   L-Carnitine [periplasm] + gamma-butyrobetaine [cytosol] ⇌ L-Carnitine [cytosol] + gamma-butyrobetaine [periplasm]

122. gamma-butyrobetaine diffusion extracellular to periplasm (GBBTNtex)
   gamma-butyrobetaine [extracellular space] ⇌ gamma-butyrobetaine [periplasm]

123. cytosine diffusion extracellular to periplasm (CSNtex)
   cytosine [extracellular space] ⇌ cytosine [periplasm]

124. cytosine transport in via proton symport, periplasmatic (CSNt2pp)
   cytosine [periplasm] + H+ [periplasm] → cytosine [cytosol] + H+ [cytosol]

125. crotonobetaine diffusion extracellular to periplasm (CTBTtex)
   crotonobetaine [extracellular space] ⇌ crotonobetaine [periplasm]

126. Crotonobetaine transport, periplasmatic (CTBTtpp)
   crotonobetaine [cytosol] → crotonobetaine [periplasm]

127. Cu2+ diffusion extracellular to periplasm (CU2tex)
   Cu2+ [extracellular space] ⇌ Cu2+ [periplasm]

128. Copper transport via ABC system, periplasmatic (Cuabcpp)
   ATP [cytosol] + Cu2+ [periplasm] + H2O [cytosol] → ADP [cytosol] + Cu2+ [cytosol] + H+ [cytosol] + phosphate [cytosol]

129. Copper export via ATPase, periplasmatic (Cut1pp)
   ATP [cytosol] + Cu2+ [cytosol] + H2O [cytosol] → ADP [cytosol] + Cu2+ [periplasm] + H+ [cytosol] + phosphate [cytosol]

130. L-cysteine diffusion extracellular to periplasm (CYS_Ltex)
   L-cysteine [extracellular space] ⇌ L-cysteine [periplasm]

131. L-cysteine reversible transport via proton symport, periplasmatic (CYSt2rpp)
   L-cysteine [periplasm] + H+ [periplasm] ⇌ L-cysteine [cytosol] + H+ [cytosol]

132. Cytidine diffusion extracellular to periplasm (CYTDtex)
   Cytidine [extracellular space] ⇌ Cytidine [periplasm]

133. Cytidine Transport in via Proton Symport, Reversible, periplasmatic (CYTDt2rpp)
   Cytidine [periplasm] + H+ [periplasm] ⇌ Cytidine [cytosol] + H+ [cytosol]

134. Clonazepam diffusion extracellular to periplasm (CZPtex)
   Clonazepam [extracellular space] ⇌ Clonazepam [periplasm]

135. 2-deoxyadenosine diffusion extracellular to periplasm (DAD_2tex)
   2-deoxyadenosine [extracellular space] ⇌ 2-deoxyadenosine [periplasm]

136. deoxyadenosine transport in via proton symport reversible, periplasmatic (DADNt2rpp)
   2-deoxyadenosine [periplasm] + H+ [periplasm] ⇌ 2-deoxyadenosine [cytosol] + H+ [cytosol]

137. deoxycholic acid diffusion extracellular to periplasm (DCHACtex)
   deoxycholic acid [extracellular space] ⇌ deoxycholic acid [periplasm]

138. Deoxycytidine diffusion extracellular to periplasm (DCYTtex)
   Deoxycytidine [extracellular space] ⇌ Deoxycytidine [periplasm]

139. deoxycytidine transport in via proton symport reversible, periplasmatic (DCYTt2rpp)
   Deoxycytidine [periplasm] + H+ [periplasm] ⇌ Deoxycytidine [cytosol] + H+ [cytosol]

140. Gemcitabine diffusion extracellular to periplasm (DFDCYTDtex)
   Gemcitabine [extracellular space] ⇌ Gemcitabine [periplasm]

141. Cytidine Deaminase (Gemcitabine), periplasmatic (DFDCYTDDepp)
   Gemcitabine + H2O + H+ → 2,2-Difluorodeoxyuridine + Ammonium  (periplasm)

142. 2,2-Difluorodeoxyuridine diffusion extracellular to periplasm (DFDURItex)
   2,2-Difluorodeoxyuridine [extracellular space] ⇌ 2,2-Difluorodeoxyuridine [periplasm]

143. glycochenodeoxycholate diffusion extracellular to periplasm (DGCHOLtex)
   glycochenodeoxycholate [extracellular space] ⇌ glycochenodeoxycholate [periplasm]

144. Deoxyguanosine diffusion extracellular to periplasm (DGSNtex)
   Deoxyguanosine [extracellular space] ⇌ Deoxyguanosine [periplasm]

145. deoxyguanosine transport in via proton symport, periplasmatic (DGSNt2pp)
   Deoxyguanosine [periplasm] + H+ [periplasm] → Deoxyguanosine [cytosol] + H+ [cytosol]

146. 5,6-Dihydro-5-fluorouracil diffusion extracellular to periplasm (DH5FURAtex)
   5,6-Dihydro-5-fluorouracil [extracellular space] ⇌ 5,6-Dihydro-5-fluorouracil [periplasm]

147. 5,6-Dihydro 5-Fluoro Uracil Transport via Faciliated Diffusion, periplasmatic (DH5FURAtpp)
   5,6-Dihydro-5-fluorouracil [periplasm] ⇌ 5,6-Dihydro-5-fluorouracil [cytosol]

148. Deoxyinosine diffusion extracellular to periplasm (DINtex)
   Deoxyinosine [extracellular space] ⇌ Deoxyinosine [periplasm]

149. deoxyinosine transport in via proton symport, periplasmatic (DINSt2pp)
   Deoxyinosine [periplasm] + H+ [periplasm] → Deoxyinosine [cytosol] + H+ [cytosol]

150. Dimethyl sulfoxide diffusion extracellular to periplasm (DMSOtex)
   Dimethyl sulfoxide [extracellular space] ⇌ Dimethyl sulfoxide [periplasm]

151. Dimethyl sulfide diffusion extracellular to periplasm (DMStex)
   Dimethyl sulfide [extracellular space] ⇌ Dimethyl sulfide [periplasm]

152. 2-deoxy-D-ribose diffusion extracellular to periplasm (DRIBtex)
   2-deoxy-D-ribose [extracellular space] ⇌ 2-deoxy-D-ribose [periplasm]

153. Deoxyribose transport via ABC system, periplasmatic (DRIBabcpp)
   ATP [cytosol] + 2-deoxy-D-ribose [periplasm] + H2O [cytosol] → ADP [cytosol] + 2-deoxy-D-ribose [cytosol] + H+ [cytosol] + phosphate [cytosol]

154. Deoxyuridine diffusion extracellular to periplasm (DURItex)
   Deoxyuridine [extracellular space] ⇌ Deoxyuridine [periplasm]

155. deoxyuridine transport in via proton symport, periplasmatic (DURIt2pp)
   Deoxyuridine [periplasm] + H+ [periplasm] → Deoxyuridine [cytosol] + H+ [cytosol]

156. etha[c] diffusion extracellular to periplasm (ETHAtex)
   Ethanolamine [extracellular space] ⇌ Ethanolamine [periplasm]

157. Ethanolamine transport in via proton symport, periplasmatic (ETHAt2pp)
   Ethanolamine [periplasm] + H+ [periplasm] → Ethanolamine [cytosol] + H+ [cytosol]

158. ethanol diffusion extracellular to periplasm (ETOHtex)
   Ethanol [extracellular space] ⇌ Ethanol [periplasm]

159. ethanol reversible transport via proton symport, periplasmatic (ETOHt2rpp)
   Ethanol [periplasm] + H+ [periplasm] ⇌ Ethanol [cytosol] + H+ [cytosol]

160. 5-Fluorocytosine diffusion extracellular to periplasm (FCSNtex)
   5-Fluorocytosine [extracellular space] ⇌ 5-Fluorocytosine [periplasm]

161. 5-fluorocytosine transport via Faciliated Diffusion, periplasmatic (FCSNtpp)
   5-Fluorocytosine [periplasm] ⇌ 5-Fluorocytosine [cytosol]

162. Fe2+ diffusion extracellular to periplasm (FE2tex)
   Fe2+ [extracellular space] ⇌ Fe2+ [periplasm]

163. iron (II) transport via ABC system, periplasmatic (FE2abcpp)
   ATP [cytosol] + Fe2+ [periplasm] + H2O [cytosol] → ADP [cytosol] + Fe2+ [cytosol] + H+ [cytosol] + phosphate [cytosol]

164. Fe3+ diffusion extracellular to periplasm (FE3tex)
   Fe3+ [extracellular space] ⇌ Fe3+ [periplasm]

165. iron (III) transport via ABC system, periplasmatic (FE3abcpp), EC 3.6.3.30
   ATP [cytosol] + Fe3+ [periplasm] + H2O [cytosol] → ADP [cytosol] + Fe3+ [cytosol] + H+ [cytosol] + phosphate [cytosol]

166. Ferrichrome diffusion extracellular to periplasm (FECRMtex)
   Ferrichrome [extracellular space] ⇌ Ferrichrome [periplasm]

167. Ferrichrome transport via ABC module, periplasmatic (FECRMabcpp), EC 3.6.3.34
   ATP [cytosol] + Ferrichrome [periplasm] + H2O [cytosol] → ADP [cytosol] + Ferrichrome [cytosol] + H+ [cytosol] + phosphate [cytosol]

168. Formate diffusion extracellular to periplasm (FORtex)
   Formate [extracellular space] ⇌ Formate [periplasm]

169. formate transport in via proton symport, periplasmatic (FORt2rpp)
   Formate [periplasm] + H+ [periplasm] ⇌ Formate [cytosol] + H+ [cytosol]

170. D-Fructose diffusion extracellular to periplasm (FRUtex)
   D-Fructose [extracellular space] ⇌ D-Fructose [periplasm]

171. D-fructose transport via PEP:Pyr PTS, periplasmatic (FRUptspp)
   D-Fructose [periplasm] + Phosphoenolpyruvate [cytosol] → D-Fructose 1-phosphate [cytosol] + Pyruvate [cytosol]

172. L-Fucose 1-phosphate diffusion extracellular to periplasm (FUC1P_Ltex)
   L-Fucose 1-phosphate [extracellular space] ⇌ L-Fucose 1-phosphate [periplasm]

173. Fucose 1-phosphate transport via phosphate antiport, periplasmatic (F1PPtpp)
   L-Fucose 1-phosphate [periplasm] + 2 phosphate [cytosol] ⇌ L-Fucose 1-phosphate [cytosol] + 2 phosphate [periplasm]

174. L-fucose diffusion extracellular to periplasm (FUC_Ltex)
   L-fucose [extracellular space] ⇌ L-fucose [periplasm]

175. L-fucose transport via proton symport (2 per proton), periplasmatic (FUCt2_1pp)
   2 L-fucose [periplasm] + H+ [periplasm] ⇌ 2 L-fucose [cytosol] + H+ [cytosol]

176. Fumarate diffusion extracellular to periplasm (FUMtex)
   Fumarate [extracellular space] ⇌ Fumarate [periplasm]

177. Fumarate transport via proton symport (2 H), periplasmatic (FUMt2_2pp)
   Fumarate [periplasm] + 2 H+ [periplasm] → Fumarate [cytosol] + 2 H+ [cytosol]

178. fumarate reversible transport via symport, periplasmatic (FUMt2rpp)
   Fumarate [periplasm] + H+ [periplasm] ⇌ Fumarate [cytosol] + H+ [cytosol]

179. D-Glucose 6-phosphate diffusion extracellular to periplasm (G6Ptex)
   D-Glucose 6-phosphate [extracellular space] ⇌ D-Glucose 6-phosphate [periplasm]

180. Glucose-6-phosphate transport via phosphate antiport, periplasmatic (G6Pt6_2pp)
   D-Glucose 6-phosphate [periplasm] + 2 phosphate [cytosol] → D-Glucose 6-phosphate [cytosol] + 2 phosphate [periplasm]

181. D-Galactarate diffusion extracellular to periplasm (GALCT_Dtex)
   D-Galactarate [extracellular space] ⇌ D-Galactarate [periplasm]

182. galactarate transport in via proton symport, periplasmatic (GALACtpp)
   D-Galactarate [periplasm] + H+ [periplasm] ⇌ D-Galactarate [cytosol] + H+ [cytosol]

183. galactitol diffusion extracellular to periplasm (GALTtex)
   galactitol [extracellular space] ⇌ galactitol [periplasm]

184. Galactitol transport via PEP:Pyr PTS, periplasmatic (GALTptspp)
   galactitol [periplasm] + Phosphoenolpyruvate [cytosol] → Galactitol 1-phosphate [cytosol] + Pyruvate [cytosol]

185. galacturonate transport in via proton symport, periplasmatic (GALURt2rpp)
   D-Galacturonate [cytosol] + H+ [cytosol] ⇌ D-Galacturonate [periplasm] + H+ [periplasm]

186. D-Galacturonate diffusion extracellular to periplasm (GALURtex)
   D-Galacturonate [extracellular space] ⇌ D-Galacturonate [periplasm]

187. D-Galactose diffusion extracellular to periplasm (GALtex)
   D-Galactose [extracellular space] ⇌ D-Galactose [periplasm]

188. D-galactose transport via ABC system, periplasmatic (GALabcpp), EC 3.6.3.17
   ATP [cytosol] + D-Galactose [periplasm] + H2O [cytosol] → ADP [cytosol] + D-Galactose [cytosol] + H+ [cytosol] + phosphate [cytosol]

189. D-Galactose Transport via Proton Symport, periplasmatic (GALt2_2pp)
   D-Galactose [periplasm] + 2 H+ [periplasm] ⇌ D-Galactose [cytosol] + 2 H+ [cytosol]

190. D-Glucosamine diffusion extracellular to periplasm (GAMtex)
   D-Glucosamine [extracellular space] ⇌ D-Glucosamine [periplasm]

191. D-glucosamine transport via PEP:Pyr PTS, periplasmatic (GAMptspp)
   D-Glucosamine [periplasm] + Phosphoenolpyruvate [cytosol] → D-Glucosamine 6-phosphate [cytosol] + Pyruvate [cytosol]

192. glucosamine transport (proton symport), periplasmatic (GAMt2rpp)
   D-Glucosamine [periplasm] + H+ [periplasm] ⇌ D-Glucosamine [cytosol] + H+ [cytosol]

193. gamma-butyrobetaine transport, periplasmatic (GBBTNtpp)
   gamma-butyrobetaine [cytosol] → gamma-butyrobetaine [periplasm]

194. glycolaldehyde diffusion extracellular to periplasm (GCALDtex)
   glycolaldehyde [extracellular space] ⇌ glycolaldehyde [periplasm]

195. Glycoaldehydye reversible transport, periplasmatic (GCALDtpp)
   glycolaldehyde [periplasm] ⇌ glycolaldehyde [cytosol]

196. Glycocholate diffusion extracellular to periplasm (GCHOLAtex)
   glycocholate [extracellular space] ⇌ glycocholate [periplasm]

197. D-gluconate diffusion extracellular to periplasm (GLCNtex)
   D-gluconate [extracellular space] ⇌ D-gluconate [periplasm]

198. D-gluconate transport via proton symport, reversible, periplasmatic (GLCNt2rpp)
   D-gluconate [periplasm] + H+ [periplasm] ⇌ D-gluconate [cytosol] + H+ [cytosol]

199. D-glucarate(2-) diffusion extracellular to periplasm (GLCRtex)
   D-glucarate(2-) [extracellular space] ⇌ D-glucarate(2-) [periplasm]

200. glucarate transport in via proton symport, periplasmatic (GLCRt2pp)
   D-glucarate(2-) [periplasm] + H+ [periplasm] ⇌ D-glucarate(2-) [cytosol] + H+ [cytosol]

201. D-glucuronate diffusion extracellular to periplasm (GLCURtex)
   D-glucuronate [extracellular space] ⇌ D-glucuronate [periplasm]

202. glucuronate transport in via proton symport, periplasmatic (GLCURt2rpp)
   D-glucuronate [periplasm] + H+ [periplasm] ⇌ D-glucuronate [cytosol] + H+ [cytosol]

203. D-glucose diffusion extracellular to periplasm (GLC_Dtex)
   D-glucose [extracellular space] ⇌ D-glucose [periplasm]

204. D-glucose transport via ABC system, periplasmatic (GLCabcpp), EC 3.6.3.17
   ATP [cytosol] + D-glucose [periplasm] + H2O [cytosol] → ADP [cytosol] + D-glucose [cytosol] + H+ [cytosol] + phosphate [cytosol]

205. D-glucose transport via PEP:Pyr PTS, periplasmatic (GLCptspp)
   D-glucose [periplasm] + Phosphoenolpyruvate [cytosol] → D-Glucose 6-phosphate [cytosol] + Pyruvate [cytosol]

206. D-glucose transport in via proton symport, periplasmatic (GLCt2pp)
   D-glucose [periplasm] + H+ [periplasm] → D-glucose [cytosol] + H+ [cytosol]

207. L-glutamine diffusion extracellular to periplasm (GLN_Ltex)
   L-glutamine [extracellular space] ⇌ L-glutamine [periplasm]

208. L-glutamine transport via ABC system, periplasmatic (GLNabcpp), EC 3.6.3.21
   ATP [cytosol] + L-glutamine [periplasm] + H2O [cytosol] → ADP [cytosol] + L-glutamine [cytosol] + H+ [cytosol] + phosphate [cytosol]

209. L-glutamate diffusion extracellular to periplasm (GLU_Ltex)
   L-glutamate [extracellular space] ⇌ L-glutamate [periplasm]

210. L-glutamate transport via ABC system, periplasmatic (GLUabcpp), EC 3.6.3.21
   ATP [cytosol] + L-glutamate [periplasm] + H2O [cytosol] → ADP [cytosol] + L-glutamate [cytosol] + H+ [cytosol] + phosphate [cytosol]

211. L-glutamate transport via proton symport, reversible, periplasmatic (GLUt2rpp)
   L-glutamate [periplasm] + H+ [periplasm] ⇌ L-glutamate [cytosol] + H+ [cytosol]

212. Major Facilitator (Mfs) Tcdb:2.A.18.6.3, periplasmatic (r1144pp)
   L-glutamate [periplasm] + Sodium [periplasm] → L-glutamate [cytosol] + Sodium [cytosol]

213. Glycyl-L-asparagine diffusion extracellular to periplasm (GLYASNtex)
   Glycyl-L-asparagine [extracellular space] ⇌ Glycyl-L-asparagine [periplasm]

214. Glycyl-L-asparagine transport via ABC system, periplasmatic (GLYASNabcpp)
   ATP [cytosol] + Glycyl-L-asparagine [periplasm] + H2O [cytosol] → ADP [cytosol] + Glycyl-L-asparagine [cytosol] + H+ [cytosol] + phosphate [cytosol]

215. Glycyl-L-aspartate diffusion extracellular to periplasm (GLYASPtex)
   Glycyl-L-aspartate [extracellular space] ⇌ Glycyl-L-aspartate [periplasm]

216. Glycyl-L-aspartate transport via ABC system, periplasmatic (GLYASPabcpp)
   ATP [cytosol] + Glycyl-L-aspartate [periplasm] + H2O [cytosol] → ADP [cytosol] + Glycyl-L-aspartate [cytosol] + H+ [cytosol] + phosphate [cytosol]

217. glycine betaine diffusion extracellular to periplasm (GLYBtex)
   glycine betaine [extracellular space] ⇌ glycine betaine [periplasm]